Nucleotide metabolism - Streptomyces citrinus
KEGG pathway scit01232
Organism: Streptomyces citrinus (Prokaryotes > Bacteria > Actinomycetota > Streptomyces)
The steps and any description are KEGG's general ones. This genome's genes are matched to them by orthology.
Only part of this genome's gene assignments is listed here.
Class: Pathway map

Pyrimidine deoxyribonucleotide biosynthesis, UDP => dTTP (module M00938, complete in this genome)
Step 1: UDP <=> dUDP. Reaction R02018.
Step 2: dUDP <=> dUTP. ATP + dUDP <=> ADP + dUTP (R02331, EC 2.7.4.6). Catalysed by nucleoside-diphosphate kinase: ndk (V2W30_13575).
Step 3: dUTP => dUMP. dUTP + H2O <=> dUMP + Diphosphate (R02100, EC 3.6.1.23). Catalysed by dUTP diphosphatase: dut (V2W30_30050).
Step 4: dUMP => dTMP. 5,10-Methylenetetrahydrofolate + dUMP + NADPH + H+ <=> Tetrahydrofolate + dTMP + NADP+ (R06613, EC 2.1.1.148). Catalysed by thymidylate synthase (FAD): thyX (V2W30_29395).
Step 5: dTMP => dTDP. ATP + dTMP <=> ADP + dTDP (R02094, EC 2.7.4.9). Catalysed by dTMP kinase: tmk (V2W30_21610).
Step 6: dTDP <=> dTTP. ATP + dTDP <=> ADP + dTTP (R02093, EC 2.7.4.6). Catalysed by nucleoside-diphosphate kinase: ndk.

Adenine ribonucleotide biosynthesis, IMP => ADP,ATP (module M00049, complete in this genome)
Step 1: IMP => N6-(1,2-Dicarboxyethyl)-AMP. Reaction R01135.
Step 2: N6-(1,2-Dicarboxyethyl)-AMP => AMP. N6-(1,2-Dicarboxyethyl)-AMP <=> Fumarate + AMP (R01083, EC 4.3.2.2). Catalysed by adenylosuccinate lyase: purB (V2W30_05385).
Step 3: AMP <=> ADP. Reaction R00127 or R00333.
Step 4: ADP <=> ATP. ATP + NDP <=> ADP + Nucleoside triphosphate (R00331, EC 2.7.4.6). Catalysed by nucleoside-diphosphate kinase: ndk.

Guanine ribonucleotide biosynthesis, IMP => GDP,GTP (module M00050, partly present)
Step 1: IMP => Xanthosine 5'-phosphate. Reaction R01130.
Step 2: Xanthosine 5'-phosphate => GMP. ATP + Xanthosine 5'-phosphate + Ammonia <=> AMP + Diphosphate + GMP (R01230, EC 6.3.5.2). Catalysed by GMP synthase (glutamine-hydrolysing): guaA (V2W30_15875). Alternatively: ATP + Xanthosine 5'-phosphate + L-Glutamine + H2O <=> AMP + Diphosphate + GMP + L-Glutamate (R01231, EC 6.3.5.2). Catalysed by GMP synthase (glutamine-hydrolysing): guaA.
Step 3: GMP <=> GDP. ATP + GMP <=> ADP + GDP (R00332, EC 2.7.4.8). Catalysed by guanylate kinase: gmk (V2W30_06550).
Step 4: GDP <=> GTP. ATP + GDP <=> ADP + GTP (R00330, EC 2.7.4.6). Catalysed by nucleoside-diphosphate kinase: ndk.

Deoxyribonucleotide biosynthesis, ADP/GDP/CDP/UDP => dATP/dGTP/dCTP/dUTP (module M00053, partly present)
Step 1: ADP => dADP. Reaction R02017.
Step 2: dADP <=> dATP. ATP + dADP <=> ADP + dATP (R01137, EC 2.7.4.6). Catalysed by nucleoside-diphosphate kinase: ndk.
Step 3: New starting compound: GDP => dGDP. Reaction R02019.
Step 4: dGDP <=> dGTP. ATP + dGDP <=> ADP + dGTP (R01857, EC 2.7.4.6). Catalysed by nucleoside-diphosphate kinase: ndk.
Step 5: New starting compound: CDP => dCDP. Reaction R02024.
Step 6: dCDP <=> dCTP. ATP + dCDP <=> ADP + dCTP (R02326, EC 2.7.4.6). Catalysed by nucleoside-diphosphate kinase: ndk.
Step 7: New starting compound: UDP <=> dUDP. Reaction R02018.
Step 8: dUDP <=> dUTP. Reaction R02331 (ndk), as in step 2 of module M00938.

Pyrimidine ribonucleotide biosynthesis, UMP => UDP/UTP,CDP/CTP (module M00052, partly present)
Step 1: UMP <=> UDP. ATP + UMP <=> ADP + UDP (R00158, EC 2.7.4.22). Catalysed by uridylate kinase: pyrH (V2W30_28730).
Step 2: UDP <=> UTP. ATP + UDP <=> ADP + UTP (R00156, EC 2.7.4.6). Catalysed by nucleoside-diphosphate kinase: ndk.
Step 3: UTP => CTP. Reaction R00571 or R00573.
Step 4: CTP <=> CDP. ATP + CDP <=> ADP + CTP (R00570, EC 2.7.4.6). Catalysed by nucleoside-diphosphate kinase: ndk.

Further reactions
IMP => Inosine. IMP + H2O <=> Inosine + Orthophosphate (R01126, EC 3.1.3.5). Catalysed by 5'-nucleotidase: V2W30_18620.
AMP => Adenosine. AMP + H2O <=> Adenosine + Orthophosphate (R00183, EC 3.1.3.5). Catalysed by 5'-nucleotidase: V2W30_18620.
GMP => Guanosine. GMP + H2O <=> Guanosine + Orthophosphate (R01227, EC 3.1.3.5). Catalysed by 5'-nucleotidase: V2W30_18620.
Adenine => Hypoxanthine. Adenine + H2O <=> Hypoxanthine + Ammonia (R01244, EC 3.5.4.2). Catalysed by adenine deaminase: V2W30_13250.
Hypoxanthine => IMP. IMP + Diphosphate <=> Hypoxanthine + 5-Phospho-alpha-D-ribose 1-diphosphate (R01132, EC 2.4.2.8). Catalysed by hypoxanthine phosphoribosyltransferase: hpt (V2W30_21835).
dGMP => Deoxyguanosine. dGMP + H2O <=> Deoxyguanosine + Orthophosphate (R01968, EC 3.1.3.5). Catalysed by 5'-nucleotidase: V2W30_18620.
Guanine => GMP. GMP + Diphosphate <=> Guanine + 5-Phospho-alpha-D-ribose 1-diphosphate (R01229, EC 2.4.2.8). Catalysed by hypoxanthine phosphoribosyltransferase: hpt.
dGMP <=> dGDP. ATP + dGMP <=> ADP + dGDP (R02090, EC 2.7.4.8). Catalysed by guanylate kinase: gmk.
Uracil => UMP. UMP + Diphosphate <=> Uracil + 5-Phospho-alpha-D-ribose 1-diphosphate (R00966, EC 2.4.2.9). Catalysed by uracil phosphoribosyltransferase: upp (V2W30_19390); pyrimidine operon attenuation protein / uracil phosphoribosyltransferase: pyrR (V2W30_06595).
UMP => Uridine. UMP + H2O <=> Uridine + Orthophosphate (R00963, EC 3.1.3.5). Catalysed by 5'-nucleotidase: V2W30_18620.
CMP => Cytidine. CMP + H2O <=> Cytidine + Orthophosphate (R00511, EC 3.1.3.5). Catalysed by 5'-nucleotidase: V2W30_18620.
CMP <=> CDP. ATP + CMP <=> ADP + CDP (R00512, EC 2.7.4.25). Catalysed by CMP/dCMP kinase: cmk (V2W30_08585).
Cytidine => Uridine. Cytidine + H2O <=> Uridine + Ammonia (R01878, EC 3.5.4.5). Catalysed by cytidine deaminase: V2W30_18260.
dUMP => dUDP. ATP + dUMP <=> ADP + dUDP (R02098, EC 2.7.4.9). Catalysed by dTMP kinase: tmk.
dUMP => Deoxyuridine. dUMP + H2O <=> Deoxyuridine + Orthophosphate (R02102, EC 3.1.3.5). Catalysed by 5'-nucleotidase: V2W30_18620.
dCMP => Deoxycytidine. dCMP + H2O <=> Deoxycytidine + Orthophosphate (R01664, EC 3.1.3.5). Catalysed by 5'-nucleotidase: V2W30_18620.
dCMP <=> dCDP. ATP + dCMP <=> ADP + dCDP (R01665, EC 2.7.4.25). Catalysed by CMP/dCMP kinase: cmk.
Deoxycytidine => Deoxyuridine. Deoxycytidine + H2O <=> Deoxyuridine + Ammonia (R02485, EC 3.5.4.5). Catalysed by cytidine deaminase: V2W30_18260.
dCTP => dUTP. dCTP + H2O <=> dUTP + Ammonia (R02325, EC 3.5.4.13). Catalysed by dCTP deaminase: dcd (V2W30_20810).
dTMP => Thymidine. dTMP + H2O <=> Thymidine + Orthophosphate (R01569, EC 3.1.3.5). Catalysed by 5'-nucleotidase: V2W30_18620.
Thymidine <=> Thymine. Thymidine + Orthophosphate <=> Thymine + 2-Deoxy-D-ribose 1-phosphate (R01570, EC 2.4.2.4). Catalysed by thymidine phosphorylase: V2W30_24675.
dTTP => dTMP. dTTP + H2O <=> dTMP + Diphosphate (R11323, EC 3.6.1.-). Catalysed by nucleoside triphosphate pyrophosphatase: V2W30_24885.
Xanthine => Xanthosine 5'-phosphate. Xanthosine 5'-phosphate + Diphosphate <=> Xanthine + 5-Phospho-alpha-D-ribose 1-diphosphate (R02142, EC 2.4.2.8). Catalysed by hypoxanthine phosphoribosyltransferase: hpt.
Xanthosine 5'-phosphate => Xanthosine. Xanthosine 5'-phosphate + H2O <=> Xanthosine + Orthophosphate (R02719, EC 3.1.3.5). Catalysed by 5'-nucleotidase: V2W30_18620.
UTP => UMP. UTP + H2O <=> UMP + Diphosphate (R00662, EC 3.6.1.-). Catalysed by nucleoside triphosphate pyrophosphatase: V2W30_24885.
CTP => CMP. CTP + H2O <=> CMP + Diphosphate (R00515, EC 3.6.1.-). Catalysed by nucleoside triphosphate pyrophosphatase: V2W30_24885.
XTP => Xanthosine 5'-phosphate. XTP + H2O <=> Xanthosine 5'-phosphate + Diphosphate (R02720, EC 3.6.1.66). Catalysed by XTP/dITP diphosphohydrolase: rdgB (V2W30_15290).
dIDP <=> dITP. ATP + dIDP <=> ADP + dITP (R03530, EC 2.7.4.6). Catalysed by nucleoside-diphosphate kinase: ndk.
dITP => 2'-Deoxyinosine 5'-phosphate. dITP + H2O <=> 2'-Deoxyinosine 5'-phosphate + Diphosphate (R03531, EC 3.6.1.66). Catalysed by XTP/dITP diphosphohydrolase: rdgB.
2'-Deoxyinosine 5'-phosphate => Deoxyinosine. 2'-Deoxyinosine 5'-phosphate + H2O <=> Deoxyinosine + Orthophosphate (R12958, EC 3.1.3.5). Catalysed by 5'-nucleotidase: V2W30_18620.
IDP <=> ITP. ATP + IDP <=> ADP + ITP (R00722, EC 2.7.4.6). Catalysed by nucleoside-diphosphate kinase: ndk.
dAMP => Deoxyadenosine. dAMP + H2O <=> Deoxyadenosine + Orthophosphate (R02088, EC 3.1.3.5). Catalysed by 5'-nucleotidase: V2W30_18620.

Modules complete in this genome
Adenine ribonucleotide biosynthesis, IMP => ADP,ATP (M00049)
Pyrimidine deoxyribonucleotide biosynthesis, UDP => dTTP (M00938)
